ureacycle in an organism or community that the file does not name
Subsystem of PlantCoreMetabolism v2.1.0 (corihart/Thesis_code), a genome-scale metabolic model of an organism or community that the file does not name. It holds 5 reactions.

- NH3 + CARBON-DIOXIDE + H2O + 2 ATP → CARBAMOYL-P + Pi + 2 ADP + 3.88 H+ in the plastid. RXN-13202:carbamoyl-phosphate synthetase I (EC 6.3.4.16), no gene assigned.
- L-ORNITHINE + CARBAMOYL-P ⇌ L-CITRULLINE + Pi + 0.1 H+ in the plastid. ORNCARBAMTRANSFER-RXN:Ornithine carbamoyltransferase (EC 2.1.3.3), no gene assigned.
- L-ASPARTATE + L-CITRULLINE + ATP → AMP + L-ARGININO-SUCCINATE + PPi + 2.12 H+ in the plastid. ARGSUCCINSYN-RXN:argininosuccinate synthetase (EC 6.3.4.5), no gene assigned.
- L-ARGININO-SUCCINATE + 0.22 H+ → Fumarate + L-Arginine in the plastid. ARGSUCCINLYA-RXN:Argininosuccinate lyase (EC 4.3.2.1), no gene assigned.
- L-Arginine + H2O → L-ORNITHINE + Urea in the mitochondrion. ARGINASE-RXN:Arginase (EC 3.5.3.1), no gene assigned.